A KEGG organism pathway
Organism: Acinetobacter baumannii AB030 (Prokaryotes > Bacteria > other Gammaproteobacteria > Acinetobacter)
Projected from a reference pathway through KEGG orthologs, so not all of it need apply to this organism.

[Reactions]
- UDP-glucose <=> UDP-glucuronate. UDP-glucose + H2O + 2 NAD+ <=> UDP-glucuronate + 2 NADH + 2 H+ (R00286, EC 1.1.1.22). Catalysed by UDPglucose 6-dehydrogenase: IX87_14930.
- D-Glucose 1-phosphate => UDP-glucose. UTP + D-Glucose 1-phosphate <=> Diphosphate + UDP-glucose (R00289, EC 2.7.7.9). Catalysed by UTP--glucose-1-phosphate uridylyltransferase: IX87_14925.
- D-Xylonate <=> 2-Dehydro-3-deoxy-D-xylonate. D-Xylonate <=> 2-Dehydro-3-deoxy-D-xylonate + H2O (R02429, EC 4.2.1.82). Catalysed by xylonate dehydratase: IX87_20420.
- 2,5-Dioxopentanoate => 2-Oxoglutarate. 2,5-Dioxopentanoate + NADP+ + H2O <=> 2-Oxoglutarate + NADPH + H+ (R00264, EC 1.2.1.26). Catalysed by 2,5-dioxopentanoate dehydrogenase: IX87_03790, IX87_05345, IX87_20425, IX87_20655.
- D-Ribulose 5-phosphate <=> D-Xylulose 5-phosphate (R01529, EC 5.1.3.1). Catalysed by ribulose-phosphate 3-epimerase: IX87_17755.
- D-Ribulose 1-phosphate <=> Glycerone phosphate + Glycolaldehyde (R12696, EC 4.1.2.17). Catalysed by L-fuculose-phosphate aldolase: IX87_15620.

The pathway described above: Pentose and glucuronate interconversions - Acinetobacter baumannii AB030
KEGG pathway abau00040
Class: Metabolism > Carbohydrate metabolism
